bin55.mdl (vicru93/Community-scale-metabolic-modelling-in-AD): Glycolysis / Gluconeogenesis
Organism: an organism or community that the file does not name
9 reactions and 29 genes.
The model file names no subsystems; reactions are grouped by the subsystem or pathway that their identifiers have in BiGG, VMH, KEGG or MetaCyc, so a group may be only a fragment of its pathway.

1. ATP:pyruvate 2-O-phosphotransferase, EC 2.7.1.40
   ADP + Phosphoenolpyruvate + H+ => ATP + Pyruvate  (cytosol)
   Genes: bin55.fa_assembly.RAST.CDS.712 and bin55.fa_assembly.RAST.CDS.712_mRNA

2. pyruvate:thiamin diphosphate acetaldehydetransferase (decarboxylating), EC 1.2.4.1, 2.2.1.6, 4.1.1.1
   Pyruvate + TPP + H+ => CO2 + 2-Hydroxyethyl-ThPP  (cytosol)
   Genes: (bin55.fa_assembly.RAST.CDS.219 and bin55.fa_assembly.RAST.CDS.219_mRNA) or (bin55.fa_assembly.RAST.CDS.217_mRNA and bin55.fa_assembly.RAST.CDS.217)

3. pyruvate:ferredoxin 2-oxidoreductase (CoA-acetylating), EC 1.2.7.-, 1.2.7.1
   CoA + Pyruvate + 2 Oxidizedferredoxin => CO2 + Acetyl-CoA + H+ + 2 Reducedferredoxin  (cytosol)
   Genes: (bin55.fa_assembly.RAST.CDS.950 and bin55.fa_assembly.RAST.CDS.1401_mRNA and bin55.fa_assembly.RAST.CDS.1401 and bin55.fa_assembly.RAST.CDS.1402 and bin55.fa_assembly.RAST.CDS.1402_mRNA and bin55.fa_assembly.RAST.CDS.949_mRNA and bin55.fa_assembly.RAST.CDS.949 and bin55.fa_assembly.RAST.CDS.950_mRNA) or bin55.fa_assembly.RAST.CDS.1645 or bin55.fa_assembly.RAST.CDS.1644 or bin55.fa_assembly.RAST.CDS.1643

4. Acetate:CoA ligase (ADP-forming), EC 6.2.1.13
   ADP + Phosphate + Acetyl-CoA => ATP + CoA + Acetate  (cytosol)
   Genes: bin55.fa_assembly.RAST.CDS.92_mRNA and bin55.fa_assembly.RAST.CDS.92

5. D-Glyceraldehyde-3-phosphate:NAD+ oxidoreductase(phosphorylating), EC 1.2.1.12, 1.2.1.59
   NAD + Phosphate + Glyceraldehyde3-phosphate <=> NADH + H+ + 1,3-Bisphospho-D-glycerate  (cytosol)
   Genes: bin55.fa_assembly.RAST.CDS.1848 and bin55.fa_assembly.RAST.CDS.1848_mRNA

6. ATP:3-phospho-D-glycerate 1-phosphotransferase, EC 2.7.2.3
   ATP + 3-Phosphoglycerate <=> ADP + 1,3-Bisphospho-D-glycerate  (cytosol)
   Genes: bin55.fa_assembly.RAST.CDS.1847 and bin55.fa_assembly.RAST.CDS.1847_mRNA

7. Acetaldehyde:NAD+ oxidoreductase, EC 1.2.1.5, 1.2.1.3
   H2O + NAD + Acetaldehyde => NADH + Acetate + 2 H+  (cytosol)
   Genes: bin55.fa_assembly.RAST.CDS.2168 and bin55.fa_assembly.RAST.CDS.2168_mRNA

8. D-glyceraldehyde-3-phosphate aldose-ketose-isomerase, EC 5.3.1.1
   Glyceraldehyde3-phosphate <=> Glycerone-phosphate  (cytosol)
   Genes: bin55.fa_assembly.RAST.CDS.1846_mRNA and bin55.fa_assembly.RAST.CDS.1846

9. ATP:alpha-D-glucose 6-phosphotransferase, EC 2.7.1.1, 2.7.1.2
   ATP + ALPHA-D-GLUCOSE <=> ADP + H+ + 6-O-phosphonato-alpha-D-glucopyranose  (cytosol)
   Genes: bin55.fa_assembly.RAST.CDS.282_mRNA and bin55.fa_assembly.RAST.CDS.282

Genes: bin55.fa_assembly.RAST.CDS.92_mRNA, bin55.fa_assembly.RAST.CDS.92, bin55.fa_assembly.RAST.CDS.712, bin55.fa_assembly.RAST.CDS.712_mRNA, bin55.fa_assembly.RAST.CDS.1848, bin55.fa_assembly.RAST.CDS.1848_mRNA, bin55.fa_assembly.RAST.CDS.2168, bin55.fa_assembly.RAST.CDS.2168_mRNA, bin55.fa_assembly.RAST.CDS.1846_mRNA, bin55.fa_assembly.RAST.CDS.1846, bin55.fa_assembly.RAST.CDS.1847, bin55.fa_assembly.RAST.CDS.1847_mRNA, bin55.fa_assembly.RAST.CDS.219, bin55.fa_assembly.RAST.CDS.219_mRNA, bin55.fa_assembly.RAST.CDS.217_mRNA, bin55.fa_assembly.RAST.CDS.217, bin55.fa_assembly.RAST.CDS.950, bin55.fa_assembly.RAST.CDS.1401_mRNA, bin55.fa_assembly.RAST.CDS.1401, bin55.fa_assembly.RAST.CDS.1402, bin55.fa_assembly.RAST.CDS.1402_mRNA, bin55.fa_assembly.RAST.CDS.949_mRNA, bin55.fa_assembly.RAST.CDS.949, bin55.fa_assembly.RAST.CDS.950_mRNA, bin55.fa_assembly.RAST.CDS.1645, bin55.fa_assembly.RAST.CDS.1644, bin55.fa_assembly.RAST.CDS.1643, bin55.fa_assembly.RAST.CDS.282_mRNA, bin55.fa_assembly.RAST.CDS.282